Reactions with no subsystem in Acinetobacter baumannii Naval 17
Subsystem of AGORA2 Acinetobacter baumannii Naval 17, a genome-scale metabolic model of Acinetobacter baumannii Naval 17, version 2.01. It holds 19 reactions and 6 genes.

- ADP [cytosol] + 4 H+ [periplasm] + phosphate [cytosol] → ATP [cytosol] + H2O [cytosol] + 3 H+ [cytosol]. ATP synthase (four protons for one ATP), periplasmatic, no gene assigned.
- 2 H+ [cytosol] + 0.5 O2 [cytosol] + Ubiquinol-8 [cytosol] → H2O [cytosol] + 2 H+ [periplasm] + Ubiquinone-8 [cytosol]. cytochrome oxidase bd (ubiquinol-8: 2 protons), periplasmatic, no gene assigned.
- Reduced FMN + Isethionic acid + O2 → FMN + glycolaldehyde + H2O + H+ + Sulfite in the cytosol. FMNH2-dependent monooxygenase (EC 1.14.14.5), encoded by ACINNAV7_RS11035. MetaNetX MNXR82815.
- Reduced FMN + methanesulfonate + O2 → formaldehyde + FMN + H2O + H+ + Sulfite in the cytosol. FMNH2-dependent monooxygenase (methanesulfonate) (EC 1.14.14.34, 1.14.14.5, 1.14.14.), encoded by ACINNAV7_RS11035. MetaNetX MNXR82816.
- ethanesulfonate + Reduced FMN + O2 → Acetaldehyde + FMN + H2O + H+ + Sulfite in the cytosol. FMNH2-dependent monooxygenase (ethanesulfonate), encoded by ACINNAV7_RS11035. MetaNetX MNXR82817.
- butanesulfonate + Reduced FMN + O2 → Butanal + FMN + H2O + H+ + Sulfite in the cytosol. FMNH2-dependent monooxygenase (butanesulfonate) (EC 1.14.14.5), encoded by ACINNAV7_RS11035. MetaNetX MNXR82818.
- Reduced FMN + hexanesulfonate + O2 → FMN + H2O + H+ + hexanal + Sulfite in the cytosol. FMN-dependent monooxygenase (hexanesulfonate), encoded by ACINNAV7_RS11035. MetaNetX MNXR94327.
- Reduced FMN + O2 + sulfoacetate → FMN + glyoxylate + H2O + H+ + Sulfite in the cytosol. FMNH2-dependent monooxygenase (sulfoacetate), encoded by ACINNAV7_RS11035. MetaNetX MNXR82820.
- Reduced ferredoxin + NADP+ ⇌ Oxidized ferredoxin + H+ + NADPH in the cytosol. ferredoxin oxidoreductase (EC 1.18.1.2), encoded by ACINNAV7_RS14595 or ACINNAV7_RS18825. MetaNetX MNXR2293.
- Hydrogen [cytosol] + 2 H+ [cytosol] + Ubiquinone-8 [cytosol] → 2 H+ [periplasm] + Ubiquinol-8 [cytosol]. hydrogenase (ubiquinone-8: 2 protons), periplasmatic, no gene assigned.
- H+ + NADH + Ubiquinone-8 → NAD+ + Ubiquinol-8 in the cytosol. NADH dehydrogenase (ubiquinone-8 ) (EC 1.6.5.3), encoded by ACINNAV7_RS06120. MetaNetX MNXR83430.
- 4.5 H+ [cytosol] + NADH [cytosol] + Ubiquinone-8 [cytosol] → 3.5 H+ [periplasm] + NAD+ [cytosol] + Ubiquinol-8 [cytosol]. NADH dehydrogenase (ubiquinone-8 & 3.5 protons), periplasmatic, no gene assigned.
- 2-Demethylmenaquinone 8 + H+ + NADH → 2-Demethylmenaquinol 8 + NAD+ in the cytosol. NADH dehydrogenase (demethylmenaquinone-8 & 0 protons) (EC 1.6.5.3), encoded by ACINNAV7_RS06120. MetaNetX MNXR26765.
- 5 H+ + 3 NADH + Nitrite → 2 H2O + 3 NAD+ + Ammonium in the cytosol. nitrite Reductase (NADH) (EC 1.7.1.15), encoded by 903896.3.2580_49.peg or 903896.3.2581_49.peg. MetaNetX MNXR83471.
- 5 H+ + 3 NADPH + Nitrite → 2 H2O + 3 NADP+ + Ammonium in the cytosol. Nitrite reductase (NADP) (EC 1.7.1.4), encoded by 903896.3.2580_49.peg or 903896.3.2581_49.peg. MetaNetX MNXR83472.
- 4 H+ [cytosol] + Menaquinol 8 [cytosol] + 0.5 O2 [cytosol] → H2O [cytosol] + 4 H+ [periplasm] + Menaquinone 8 [cytosol]. Cytochrome oxidase, proton pump (Menaquinol), periplasmatic, no gene assigned.
- H+ + Menaquinone 8 + NADH → Menaquinol 8 + NAD+ in the cytosol. NADH dehydrogenase (menaquinone-8 & 0 protons) (EC 1.6.5.3), encoded by ACINNAV7_RS06120. MetaNetX MNXR83428.
- 2 H+ [cytosol] + Menaquinol 8 [cytosol] + 0.5 O2 [cytosol] → H2O [cytosol] + 2 H+ [periplasm] + Menaquinone 8 [cytosol]. cytochrome oxidase bd (menaquinol-8: 2 protons), periplasmatic, no gene assigned.
- 0.0030965 10-Formyltetrahydrofolate + 0.0030965 2-Demethylmenaquinone 8 + 0.0030965 5-Methyltetrahydrofolate + 0.0030965 acyl carrier protein + 0.025011 Peptidoglycan polymer (n subunits) + 0.0030965 Adenosylcobalamin + 0.42793 L-alanine + 0.0030965 S-Adenosyl-L-methionine + 0.2467 L-arginine + 0.20083 L-asparagine + 0.20083 L-aspartate + 40.1102 ATP + 0.0030965 calcium(2+) + 0.0030965 Chloride + 0.010648 cardiolipin (tetraoctadecanoyl, n-C18:0) + 0.010648 cardiolipin (14-methyl-hexadecanoyl, anteiso-C17) + 0.010648 cardiolipin (15-methyl-hexadecanoyl, iso-C17) + 0.0030965 CoA + 0.0030965 Co2+ + 0.025011 core oligosaccharide lipid A + 0.084104 CTP + 0.0030965 Cu2+ + 0.076147 L-cysteine + 0.019515 dATP + 0.01253 dCTP + 0.01253 dGTP + DNA replication + 0.02504 dTDP-L-rhamnose + 0.019515 dTTP + 0.0030965 FAD + 0.0030965 Fe2+ + 0.0030965 Fe3+ + 0.21909 L-glutamine + 0.21909 L-glutamate + 0.50987 Glycine + 0.0030965 Reduced glutathione + 0.13541 GTP + 35.5403 H2O + 0.079264 L-histidine + 0.2418 L-isoleucine + 0.0030965 potassium + 0.02504 KDO(2)-lipid IV(A) with laurate + 0.37539 L-leucine + 0.28544 L-lysine + 0.1278 L-methionine + 0.0030965 magnesium + 0.0030965 Mn2+ + 0.0030965 Menaquinone 8 + 0.0030965 NAD+ + 0.0030965 NADP+ + 0.010648 phosphatidylethanolamine (dioctadecanoyl, n-C18:0) + 0.010648 Phosphatidylethanolamine (14-methyl-hexadecanoyl, anteiso-C17) + 0.010648 Phosphatidylethanolamine (15-methyl-hexadecanoyl, iso-C17) + 0.010648 Phosphatidylglycerol (dioctadecanoyl, n-C18:0) + 0.010648 Phosphatidylglycerol (14-methyl-hexadecanoyl, anteiso-C17) + 0.010648 Phosphatidylglycerol (15-methyl-hexadecanoyl, iso-C17) + 0.15452 L-phenylalanine + 0.0030965 Protoheme + 0.18435 L-proline + Protein biosynthesis + 0.0030965 Putrescine + 0.0030965 Pyridoxal 5-phosphate + 0.0030965 Ubiquinone-8 + 0.0030965 Riboflavin + RNA transcription + 0.17946 L-serine + 0.0030965 Siroheme + 0.0030965 sulfate + 0.0030965 Spermidine + 0.0030965 5,6,7,8-Tetrahydrofolate + 0.0030965 Thiamine diphosphate + 0.21107 L-threonine + 0.047202 L-tryptophan + 0.12068 L-tyrosine + 0.025011 Undecaprenyl diphosphate + 0.090832 UTP + 0.35223 L-valine + 0.0030965 Zinc → 0.025011 Peptidoglycan polymer (n-1 subunits) + 40 ADP + 0.0030965 apoprotein + Produced biomass + 0.0030965 Cobinamide + 0.0030965 5,6-Dimethylbenzimidazole + 40 H+ + 39.9969 phosphate + 0.48461 Diphosphate in the cytosol. bio1, no gene assigned.